Histidine metabolism in an organism or community that the file does not name
Subsystem of SRR9206330.asm1 (Gibbons-Lab/2021_microbiome_course_data), a genome-scale metabolic model of an organism or community that the file does not name. It holds 18 reactions and 16 genes.
The model file names no subsystems; reactions are grouped by the subsystem or pathway that their identifiers have in BiGG, VMH, KEGG or MetaCyc, so a group may be only a fragment of its pathway.

1. N-Formyl-L-glutamate amidohydrolase (NFORGLUAH), EC 3.5.1.68
   N-Formyl-L-glutamate + H2O → Formate + L-Glutamate + H+  (cytosol)
   Rhea 12476, 12477; KEGG R00525; MetaNetX MNXR101945

2. Histidinol-phosphate transaminase (HSTPT), EC 2.6.1.9
   L-Glutamate + 3-(Imidazol-4-yl)-2-oxopropyl phosphate → 2-Oxoglutarate + L-Histidinol phosphate  (cytosol)
   Genes: k141_120_21 or k141_12_111 or k141_239_44 or (k141_120_21 and k141_12_111)
   Rhea 23744, 23745; KEGG R03243; MetaNetX MNXR95852

3. Histidinol-phosphatase (HISTP), EC 3.1.3.15
   H2O + L-Histidinol phosphate → L-Histidinol + Phosphate  (cytosol)
   Genes: k141_239_45
   Rhea 14465, 14466; KEGG R03013; MetaNetX MNXR100642

4. Histidinol dehydrogenase, cytosol (HDH), EC 1.1.1.23
   H2O + L-Histidinol + 2 NAD+ → 3 H+ + L-Histidine + 2 NADH  (cytosol)
   Genes: k141_239_43
   Rhea 20641, 20642; KEGG R01158; MetaNetX MNXR100587

5. Histidase r (HISDr), EC 4.3.1.3
   L-Histidine → Ammonium + Urocanate  (cytosol)
   Genes: k141_266_73
   Rhea 21232, 21233; KEGG R01168; MetaNetX MNXR100639

6. Urocanase (URCN), EC 4.2.1.49
   H2O + Urocanate → 4-Imidazolone-5-propanoate  (cytosol)
   Genes: k141_266_69
   Rhea 13101, 13102; KEGG R02914; MetaNetX MNXR105150

7. Imidazolonepropionase (IZPN), EC 3.5.2.7
   4-Imidazolone-5-propanoate + H2O → N-Formimidoyl-L-glutamate  (cytosol)
   Genes: k141_266_71
   Rhea 23660, 23661; KEGG R02288; MetaNetX MNXR100896

8. Formimidoyltransferase cyclodeaminase (GluForTx), EC 2.1.2.5, 4.3.1.4
   N-Formimidoyl-L-glutamate + 5,6,7,8-Tetrahydrofolate → 5-Formiminotetrahydrofolate + L-Glutamate  (cytosol)
   Genes: k141_266_70
   Rhea 15097, 15098; KEGG R02287; MetaNetX MNXR100281

9. Histidinol dehydrogenase (HISTD), EC 1.1.1.23
   H2O + L-Histidinol + 2 NAD+ → 3 H+ + L-Histidine + 2 NADH  (cytosol)
   Genes: k141_239_43
   Rhea 20641, 20642; KEGG R01158; MetaNetX MNXR100587

10. Histidinol dehydrogenase step (Histidinal forming) (HISTDa)
   L-Histidinol + NAD+ ⇌ H+ + L-histidinal + NADH  (cytosol)
   Genes: k141_239_43

11. Histidinol dehydrogenase (histidine forming) (HISTDb)
   H2O + L-histidinal + NAD+ → 2 H+ + L-Histidine + NADH  (cytosol)
   Genes: k141_239_43

12. Phosphoribosylpyrophosphate synthetase (PRPPS), EC 2.7.6.1
   ATP + Alpha-D-Ribose 5-phosphate ⇌ AMP + H+ + 5-Phospho-alpha-D-ribose 1-diphosphate  (cytosol)
   Genes: k141_127_61 or k141_81_37
   MetaNetX MNXR103215

13. ATP phosphoribosyltransferase (ATPPRT), EC 2.4.2.17
   ATP + 5-Phospho-alpha-D-ribose 1-diphosphate → Diphosphate + 1-(5-Phosphoribosyl)-ATP  (cytosol)
   Genes: k141_239_42
   Rhea 18473, 18474; KEGG R01071; MetaNetX MNXR96132

14. Phosphoribosyl-ATP pyrophosphatase (PRATPP), EC 3.6.1.31
   H2O + 1-(5-Phosphoribosyl)-ATP → H+ + Diphosphate + 1-(5-Phosphoribosyl)-AMP  (cytosol)
   Genes: k141_120_18 or k141_239_43 or k141_56_94
   Rhea 22828, 22829; KEGG R04035; MetaNetX MNXR103155

15. Phosphoribosyl-AMP cyclohydrolase (PRAMPC), EC 3.5.4.19
   H2O + 1-(5-Phosphoribosyl)-AMP → 1-(5-Phosphoribosyl)-5-[(5-phosphoribosylamino)methylideneamino]imidazole-4-carboxamide  (cytosol)
   Genes: k141_120_18 or k141_239_43
   Rhea 20049, 20050; KEGG R04037; MetaNetX MNXR103154

16. 1-(5-phosphoribosyl)-5-[(5-phosphoribosylamino)methylideneamino)imidazole-4-carboxamide isomerase (PRMICI), EC 5.3.1.16
   1-(5-Phosphoribosyl)-5-[(5-phosphoribosylamino)methylideneamino]imidazole-4-carboxamide ⇌ 5-[(5-phospho-1-deoxyribulos-1-ylamino)methylideneamino]-1-(5-phosphoribosyl)imidazole-4-carboxamide  (cytosol)
   Genes: k141_120_19 or k141_120_20
   Rhea 15469, 15470; KEGG R04640; MetaNetX MNXR103169

17. Imidazole-glycerol-3-phosphate synthase (IG3PS), EC 2.4.2.-, 4.1.3.-
   L-Glutamine + 5-[(5-phospho-1-deoxyribulos-1-ylamino)methylideneamino]-1-(5-phosphoribosyl)imidazole-4-carboxamide → 5-Amino-1-(5-Phospho-D-ribosyl)imidazole-4-carboxamide + D-erythro-1-(Imidazol-4-yl)glycerol 3-phosphate + L-Glutamate + H+  (cytosol)
   Genes: k141_120_19 or k141_120_21 or (k141_120_19 and k141_120_21)
   Rhea 24793, 24794; KEGG R04558; MetaNetX MNXR100811

18. Imidazoleglycerol-phosphate dehydratase (IGPDH), EC 4.2.1.19
   D-erythro-1-(Imidazol-4-yl)glycerol 3-phosphate → H2O + 3-(Imidazol-4-yl)-2-oxopropyl phosphate  (cytosol)
   Genes: k141_239_45
   Rhea 11040, 11041; KEGG R03457; MetaNetX MNXR100813